AGORA2 Enterococcus faecalis ATCC 4200: Aminosugar metabolism
Organism: Enterococcus faecalis ATCC 4200
16 reactions and 27 genes.

1. N-Acetylglucosamine Kinase (ACGAMK), EC 2.7.1.59
   N-acetyl-D-glucosamine + ATP => N-acetyl-D-glucosamine 6-phosphate(2-) + ADP + H+  (cytosol)
   Rhea 17420; KEGG R01201; MetaNetX MNXR95249

2. Phosphoacetylglucosamine Mutase (ACGAMPM), EC 5.4.2.3
   N-acetyl-D-glucosamine 6-phosphate(2-) <=> N-Acetyl-D-glucosamine 1-phosphate  (cytosol)
   Genes: WP_002356179.1 or EFDG_RS14435
   MetaNetX MNXR95250

3. UDP-N-Acetylglucosamine Diphosphorylase (UAGDP), EC 2.7.7.23
   N-Acetyl-D-glucosamine 1-phosphate + H+ + UTP => Diphosphate + UDP-N-acetyl-alpha-D-glucosamine(2-)  (cytosol)
   Genes: 565642.4.1789_5_4.peg
   MetaNetX MNXR105033

4. UDP-N-acetylglucosamine 2-epimerase (UAG2E), EC 5.1.3.14
   UDP-N-acetyl-alpha-D-glucosamine(2-) <=> UDP-N-acetyl-D-mannosamine  (cytosol)
   MetaNetX MNXR55976

5. beta-1,4-N-acetylmannosaminyltransferase (UACMAMAT), EC 2.4.1.187
   UDP-N-acetyl-D-mannosamine + Undecaprenyl diphospho N-acetyl-glucosamine <=> N-Acetyl-beta-D-mannosaminyl-1,4-N-acetyl-D- glucosaminyldiphosphoundecaprenol + H+ + UDP  (cytosol)
   Genes: EFDG_RS16260
   MetaNetX MNXR71097

6. UDP-N-Acetylglucosamine 4-Epimerase (UAG4E), EC 5.1.3.7
   UDP-N-acetyl-alpha-D-glucosamine(2-) <=> UDP-N-acetyl-D-galactosamine(2-)  (cytosol)
   Genes: EFDG_RS10115 or EFDG_RS20320 or EFDG_RS06095 or EFDG_RS15740
   MetaNetX MNXR55978

7. UDP-N-acetylglucosamine 1-carboxyvinyltransferase (EC 2.5.1.7) (UAGCVT_r)
   Phosphoenolpyruvate + UDP-N-acetyl-alpha-D-glucosamine(2-) <=> phosphate + UDP-N-acetyl-3-O-(1-carboxyvinyl)-D-glucosamine  (cytosol)
   Genes: WP_002356562.1 or WP_002357969.1 or EFDG_RS16240 or EFDG_RS06925
   MetaNetX MNXR55980

8. N-Acetylglucosamine-6-Phosphate Deacetylase (AGDC), EC 3.5.1.25
   N-acetyl-D-glucosamine 6-phosphate(2-) + H2O => Acetate + D-Glucosamine 6-phosphate  (cytosol)
   Genes: WP_002386286.1 or EFDG_RS13420 or EFDG_RS16945 or WP_002363827.1
   Rhea 22939; KEGG R02059; MetaNetX MNXR95528

9. Glucosamine-6-Phosphate Deaminase (G6PDA), EC 3.5.99.6
   D-Glucosamine 6-phosphate + H2O => D-Fructose 6-phosphate + Ammonium  (cytosol)
   Genes: EFDG_RS09450 or EFDG_RS09375 or WP_002363019.1
   Rhea 12175; KEGG R00765; MetaNetX MNXR99905

10. Glutamine-Fructose-6-Phosphate Transaminase (GF6PTA), EC 2.6.1.16
   D-Fructose 6-phosphate + L-glutamine => D-Glucosamine 6-phosphate + L-glutamate  (cytosol)
   Genes: 565642.4.2510.peg
   MetaNetX MNXR100107

11. N-acetylmannosamine 6-phosphate epimerase (AMANAPEr), EC 5.1.3.9
   N-acetyl-D-mannosamine 6-phosphate(2-) <=> N-acetyl-D-glucosamine 6-phosphate(2-)  (cytosol)
   Genes: WP_002363072.1 or WP_002363510.1 or EFDG_RS09835
   MetaNetX MNXR81674

12. N-acetylneuraminate synthase (ACNAMS), EC 2.5.1.56, 4.1.3.19
   N-acetyl-D-mannosamine + H2O + Phosphoenolpyruvate => N-acetylneuraminate + phosphate  (cytosol)
   Genes: WP_002363217.1
   MetaNetX MNXR26433

13. N-Acetyl-D-Mannosamine Kinase (AMANK), EC 2.7.1.60
   N-acetyl-D-mannosamine + ATP => N-acetyl-D-mannosamine 6-phosphate(2-) + ADP + H+  (cytosol)
   Genes: WP_002360061.1
   Rhea 25256; KEGG R02705; MetaNetX MNXR95805

14. N-Acetylneuraminate 9-Phosphate Pyruvate-Lyase (Pyruvate-Phosphorylating) (ACNAM9PL), EC 2.5.1.57
   N-acetyl-D-mannosamine 6-phosphate(2-) + H2O + Phosphoenolpyruvate => N-Acetylneuraminate 9-phosphate + phosphate  (cytosol)
   Genes: WP_002363217.1
   MetaNetX MNXR95288

15. UDPglucosamine 4-epimerase (G4E)
   UDP-glucosamine <=> UDP-galactosamine  (cytosol)
   Genes: EFDG_RS06095 or EFDG_RS20320 or EFDG_RS10115 or EFDG_RS15740

16. UDPgalactopyranose mutase (UDPGALM), EC 5.4.99.9
   UDP-D-galactose(2-) => UDP-D-galacto-1,4-furanose  (cytosol)
   Genes: WP_002379693.1 or EFDG_RS07305
   MetaNetX MNXR55999

Genes: WP_002356179.1, EFDG_RS14435, WP_002363217.1, WP_002386286.1, EFDG_RS13420, EFDG_RS16945, WP_002363827.1, WP_002363072.1, WP_002363510.1, EFDG_RS09835, WP_002360061.1, EFDG_RS06095, EFDG_RS20320, EFDG_RS10115, EFDG_RS15740, EFDG_RS09450, EFDG_RS09375, WP_002363019.1, 565642.4.2510.peg, EFDG_RS16260, WP_002356562.1, WP_002357969.1, EFDG_RS16240, EFDG_RS06925, 565642.4.1789_5_4.peg, WP_002379693.1, EFDG_RS07305